Polyprenyl Metabolism in an organism or community that the file does not name
Subsystem of CC4414_CarveMe_Model (pramotec/GSMN_chlamy), a genome-scale metabolic model of an organism or community that the file does not name. It holds 3 reactions and 1 gene.
The model file names no subsystems; reactions are grouped by the subsystem or pathway that their identifiers have in BiGG, VMH, KEGG or MetaCyc, so a group may be only a fragment of its pathway.

reaction | equation | compartment | EC | gene rule | PMID
DPPS: Decaprenyl synthase | Farnesyl diphosphate + 7 Isopentenyl diphosphate -> All trans Decaprenyl diphosphate + 7 Diphosphate | cytosol | 2.5.1.91 | g4343_t1 | -
UDPDPS: Undecaprenyl-diphosphate synthase | All trans Decaprenyl diphosphate + Isopentenyl diphosphate + H+ -> Diphosphate + Undecaprenyl diphosphate | cytosol | - | g4343_t1 | -
IPDPUDCT | Geranylgeranyl diphosphate + 7 Isopentenyl diphosphate + H+ -> 7 Diphosphate + Undecaprenyl diphosphate | cytosol | - | - | -